Oxidative Phosphorylation in an organism or community that the file does not name
Subsystem of ML_bin_26_pep (JianfengLiu1/Biohydrogen_GEMs_iMeta), a genome-scale metabolic model of an organism or community that the file does not name. It holds 7 reactions and 5 genes.
The model file names no subsystems; reactions are grouped by the subsystem or pathway that their identifiers have in BiGG, VMH, KEGG or MetaCyc, so a group may be only a fragment of its pathway.

reaction | equation | compartment | EC | gene rule | PMID
CA2abc: Calcium transport via ABC system | ATP [cytosol] + Calcium [extracellular space] + H2O [cytosol] -> ADP [cytosol] + Calcium [cytosol] + H+ [cytosol] + Phosphate [cytosol] | several | 3.6.3.8 | ML_bin_26_GM001222 | -
CYTBO3_4pp: Cytochrome oxidase bo3 (ubiquinol-8: 4 protons) (periplasm) | 4 H+ [cytosol] + 0.5 O2 [cytosol] + Ubiquinol-8 [cytosol] -> H2O [cytosol] + 4 H+ [periplasm] + Ubiquinone-8 [cytosol] | several | - | - | -
LDH_D2: D-lactate dehydrogenase | D-Lactate + Ubiquinone-8 -> Pyruvate + Ubiquinol-8 | cytosol | - | - | -
PPK: Polyphosphate kinase | ATP + Phosphate -> ADP + Diphosphate | cytosol | - | ML_bin_26_GM002265 | -
PPK2: Polyphosphate kinase | ATP + Diphosphate -> ADP + Inorganic triphosphate | cytosol | - | ML_bin_26_GM002265 | -
QMO2: Quinol monooxygenase (Ubiquinol-8) | 2 O2 + Ubiquinol-8 -> 2 H+ + 2 Superoxide anion + Ubiquinone-8 | cytosol | - | - | -
TRDR: Thioredoxin reductase (NADPH) | H+ + Nicotinamide adenine dinucleotide phosphate - reduced + Oxidized thioredoxin -> Nicotinamide adenine dinucleotide phosphate + Reduced thioredoxin | cytosol | 1.6.4.5, 1.8.1.9 | ML_bin_26_GM001479 or ML_bin_26_GM001976 or (ML_bin_26_GM001479 and ML_bin_26_GM002286) | -

Genes: ML_bin_26_GM001222, ML_bin_26_GM002265, ML_bin_26_GM001479, ML_bin_26_GM001976, ML_bin_26_GM002286